A KEGG organism pathway
Organism: Faecalibacterium prausnitzii SL3/3 (Prokaryotes > Bacteria > Clostridia > Faecalibacterium)
Projected from a reference pathway through KEGG orthologs, so not all of it need apply to this organism.

Reaction sequence 1:
(1) D-Fructose 6-phosphate => D-Glucosamine 6-phosphate. L-Glutamine + D-Fructose 6-phosphate <=> L-Glutamate + D-Glucosamine 6-phosphate (R00768, EC 2.6.1.16). Catalysed by glutamine---fructose-6-phosphate transaminase (isomerizing): FPR_27850.
(2) D-Glucosamine 6-phosphate => alpha-D-Glucosamine 1-phosphate. alpha-D-Glucosamine 1-phosphate <=> D-Glucosamine 6-phosphate (R02060, EC 5.4.2.10). Catalysed by phosphoglucosamine mutase: FPR_02700, FPR_19400, FPR_26180.
(3) alpha-D-Glucosamine 1-phosphate => N-Acetyl-alpha-D-glucosamine 1-phosphate. Acetyl-CoA + alpha-D-Glucosamine 1-phosphate <=> CoA + N-Acetyl-alpha-D-glucosamine 1-phosphate (R05332, EC 2.3.1.157). Catalysed by bifunctional UDP-N-acetylglucosamine pyrophosphorylase / glucosamine-1-phosphate N-acetyltransferase: FPR_15060.
(4) N-Acetyl-alpha-D-glucosamine 1-phosphate => UDP-N-acetyl-alpha-D-glucosamine. UTP + N-Acetyl-alpha-D-glucosamine 1-phosphate <=> Diphosphate + UDP-N-acetyl-alpha-D-glucosamine (R00416, EC 2.7.7.23). Catalysed by bifunctional UDP-N-acetylglucosamine pyrophosphorylase / glucosamine-1-phosphate N-acetyltransferase: FPR_15060.
(5) UDP-N-acetyl-alpha-D-glucosamine => UDP-N-acetyl-3-(1-carboxyvinyl)-D-glucosamine. Phosphoenolpyruvate + UDP-N-acetyl-alpha-D-glucosamine <=> UDP-N-acetyl-3-(1-carboxyvinyl)-D-glucosamine + Orthophosphate (R00660, EC 2.5.1.7). Catalysed by UDP-N-acetylglucosamine 1-carboxyvinyltransferase: FPR_16700.
(6) UDP-N-acetyl-3-(1-carboxyvinyl)-D-glucosamine => UDP-N-acetylmuramate. UDP-N-acetylmuramate + NAD+ <=> UDP-N-acetyl-3-(1-carboxyvinyl)-D-glucosamine + NADH + H+ (R03191, EC 1.3.1.98). Catalysed by UDP-N-acetylmuramate dehydrogenase: FPR_31120. Alternatively: UDP-N-acetylmuramate + NADP+ <=> UDP-N-acetyl-3-(1-carboxyvinyl)-D-glucosamine + NADPH + H+ (R03192, EC 1.3.1.98). Catalysed by UDP-N-acetylmuramate dehydrogenase: FPR_31120.

Reaction sequence 2:
(1) alpha-D-Glucose => alpha-D-Glucose 6-phosphate. ATP + alpha-D-Glucose <=> ADP + alpha-D-Glucose 6-phosphate (R01786, EC 2.7.1.2). Catalysed by glucokinase: FPR_18470.
(2) alpha-D-Glucose 6-phosphate => D-Glucose 1-phosphate. D-Glucose 1-phosphate <=> alpha-D-Glucose 6-phosphate (R00959, EC 5.4.2.2). Catalysed by phosphoglucomutase: FPR_17190, FPR_27610, FPR_28530.
(3) D-Glucose 1-phosphate => UDP-glucose. UTP + D-Glucose 1-phosphate <=> Diphosphate + UDP-glucose (R00289, EC 2.7.7.9). Catalysed by UTP--glucose-1-phosphate uridylyltransferase: FPR_24280.

Reaction sequence 3:
(1) UDP-glucose <=> UDP-alpha-D-galactose (R00291, EC 5.1.3.2). Catalysed by UDP-glucose 4-epimerase: FPR_09400.
(2) UDP-alpha-D-galactose <=> UDP-alpha-D-galactofuranose (R00505, EC 5.4.99.9). Catalysed by UDP-galactopyranose mutase: FPR_21630.

Reaction sequence 4 (genes listed for only part of it):
(1) D-Glucose 1-phosphate => dTDP-glucose. dTTP + D-Glucose 1-phosphate <=> Diphosphate + dTDP-glucose (R02328, EC 2.7.7.24). Catalysed by glucose-1-phosphate thymidylyltransferase: FPR_02850.
(2) dTDP-glucose => dTDP-4-oxo-6-deoxy-D-glucose. Reaction R06513. No gene is listed for this step.
(3) dTDP-4-oxo-6-deoxy-D-glucose <=> dTDP-4-dehydro-beta-L-rhamnose (R06514, EC 5.1.3.13). Catalysed by dTDP-4-dehydrorhamnose 3,5-epimerase: FPR_12770.
(4) dTDP-4-dehydro-beta-L-rhamnose => dTDP-L-rhamnose. dTDP-L-rhamnose + NADP+ <=> dTDP-4-dehydro-beta-L-rhamnose + NADPH + H+ (R02777, EC 1.1.1.133). Catalysed by dTDP-4-dehydrorhamnose reductase: FPR_02860, FPR_30860.

Reaction sequence 5 (genes listed for only part of it):
(1) Sedoheptulose 7-phosphate <=> D-glycero-alpha-D-manno-Heptose 7-phosphate (R09769, EC 5.3.1.28). Catalysed by D-sedoheptulose 7-phosphate isomerase: FPR_02690.
(2) D-glycero-alpha-D-manno-Heptose 7-phosphate => D-glycero-alpha-D-manno-Heptose 1,7-bisphosphate. D-glycero-alpha-D-manno-Heptose 7-phosphate + ATP <=> D-glycero-alpha-D-manno-Heptose 1,7-bisphosphate + ADP (R09770, EC 2.7.1.168). Catalysed by D-glycero-alpha-D-manno-heptose-7-phosphate kinase: FPR_02560.
(3) D-glycero-alpha-D-manno-Heptose 1,7-bisphosphate => D-glycero-alpha-D-manno-Heptose 1-phosphate. Reaction R09771. No gene is listed for this step.
(4) D-glycero-alpha-D-manno-Heptose 1-phosphate => GDP-D-glycero-alpha-D-manno-heptose. Reaction R09772. No gene is listed for this step.

Reaction sequence 6 (genes listed for only part of it):
(1) D-Fructose 6-phosphate <=> D-Mannose 6-phosphate. D-Mannose 6-phosphate <=> D-Fructose 6-phosphate (R00772, EC 5.3.1.8). Catalysed by mannose-6-phosphate isomerase: FPR_17180, FPR_28550.
(2) D-Mannose 6-phosphate => D-Mannose 1-phosphate. Reaction R01818. No gene is listed for this step.
(3) D-Mannose 1-phosphate => GDP-mannose. GTP + D-Mannose 1-phosphate <=> Diphosphate + GDP-mannose (R00885, EC 2.7.7.13). Catalysed by mannose-1-phosphate guanylyltransferase: FPR_28540.

Further reactions:
* Sedoheptulose 7-phosphate <=> D-glycero-beta-D-manno-Heptose 7-phosphate (R05645, EC 5.3.1.28). Catalysed by D-sedoheptulose 7-phosphate isomerase: FPR_02690.
* alpha-D-Galactose => alpha-D-Galactose 1-phosphate. ATP + alpha-D-Galactose <=> ADP + alpha-D-Galactose 1-phosphate (R01092, EC 2.7.1.6). Catalysed by galactokinase: FPR_24150, FPR_29300.
* D-Glucose 1-phosphate => ADP-glucose. ATP + D-Glucose 1-phosphate <=> Diphosphate + ADP-glucose (R00948, EC 2.7.7.27). Catalysed by glucose-1-phosphate adenylyltransferase: FPR_13480, FPR_13490.
* alpha-D-Glucose 6-phosphate <=> D-Fructose 6-phosphate (R13199, EC 5.3.1.9). Catalysed by glucose-6-phosphate isomerase: FPR_06520.
* UDP-L-arabinose <=> UDP-L-arabinofuranose (R09009, EC 5.4.99.9). Catalysed by UDP-galactopyranose mutase: FPR_21630.
* D-Fructose => D-Fructose 6-phosphate. ATP + D-Fructose <=> ADP + D-Fructose 6-phosphate (R00760, EC 2.7.1.4). Catalysed by fructokinase: FPR_01340.

Name of this pathway: Biosynthesis of nucleotide sugars - Faecalibacterium prausnitzii SL3/3
KEGG pathway fpa01250
Class: Pathway map

Modules complete in this genome:
* UDP-Glc biosynthesis, Glc => UDP-Glc (M00549)
* UDP-GlcNAc biosynthesis, prokaryotes, Fru-6P => UDP-GlcNAc (M00909)
* UDP-MurNAc biosynthesis, Fru-6P => UDP-MurNAc (M00995)
* UDP-Galf biosynthesis, UDP-Glc => UDP-Galf (M01004)
